Cardiolipin Biosynthesis CL(i-13:0/i-19:0/a-17:0/i-15:0) (SMP0059242, PW060181)

Organism: Homo sapiens
Category: Disease

Description
Cardiolipin (CL) is an important component of the inner mitochondrial membrane where it constitutes about 20% of the total lipid composition. It is essential for the optimal function of numerous enzymes that are involved in mitochondrial energy metabolism. (Wikipedia) Cardiolipin biosynthesis occurs mainly in the mitochondria, but there also exists an alternative synthesis route for CDP-diacylglycerol that takes place in the endoplasmic reticulum. This second route may supplement this pathway. All membrane-localized enzymes are coloured dark green in the image. First, dihydroxyacetone phosphate (or glycerone phosphate) from glycolysis is used by the cytosolic enzyme glycerol-3-phosphate dehydrogenase [NAD(+)] to synthesize sn-glycerol 3-phosphate. Second, the mitochondrial outer membrane enzyme glycerol-3-phosphate acyltransferase esterifies an acyl-group to the sn-1 position of sn-glycerol 3-phosphate to form 1-acyl-sn-glycerol 3-phosphate (lysophosphatidic acid or LPA). Third, the enzyme 1-acyl-sn-glycerol-3-phosphate acyltransferase converts LPA into phosphatidic acid (PA or 1,2-diacyl-sn-glycerol 3-phosphate) by esterifying an acyl-group to the sn-2 position of the glycerol backbone. PA is then transferred to the inner mitochondrial membrane to continue cardiolipin synthesis. Fourth, magnesium-dependent phosphatidate cytidylyltransferase catalyzes the conversion of PA into CDP-diacylglycerol. Fifth, CDP-diacylglycerol--glycerol-3-phosphate 3-phosphatidyltransferase synthesizes phosphatidylglycerophosphate (PGP). Sixth, phosphatidylglycerophosphatase and protein-tyrosine phosphatase dephosphorylates PGP to form phosphatidylglycerol (PG). Last, cardiolipin synthase catalyzes the synthesis of cardiolipin by transferring a phosphatidyl group from a second CDP-diacylglycerol to PG. It requires a divalent metal cation cofactor. Newly synthesized cardiolipins undergo remodeling, a process carried out by the enzyme tafazzin. A mutated tafazzin gene disrupts this post-synthetic remodeling and causes Barth syndrome (BTHS), an X-linked human disease (PMID: 16973164). BTHS patients seem to lack acyl specificity and consequently, many potential cardiolipin species can exist (PMID: 16226238).

Reactions and transport
1. NADH + Dihydroxyacetone phosphate + Hydrogen Ion => NAD + Glycerol 3-phosphate; enzyme: Glycerol-3-phosphate dehydrogenase [NAD(+)], cytoplasmic (GPD1)
2. Isotridecanoyl-CoA + Glycerol 3-phosphate => Coenzyme A + LPA(i-13:0/0:0); enzyme: Glycerol-3-phosphate acyltransferase 1, mitochondrial (GPAM)
3. LPA(i-13:0/0:0) + Isononadecanoyl-CoA => Coenzyme A + PA(i-13:0/i-19:0); enzyme: 1-acyl-sn-glycerol-3-phosphate acyltransferase epsilon (AGPAT5)
4. Cytidine triphosphate + PA(i-13:0/i-19:0) => CDP-DG(i-13:0/i-19:0) + Pyrophosphate; enzyme: Phosphatidate cytidylyltransferase 2 (CDS2); EC 2.7.7.41
5. CDP-DG(i-13:0/i-19:0) + Glycerol 3-phosphate => PGP(i-13:0/i-19:0) + Cytidine monophosphate; enzyme: CDP-diacylglycerol--glycerol-3-phosphate 3-phosphatidyltransferase, mitochondrial (PGS1); EC 2.7.8.5
6. PGP(i-13:0/i-19:0) + Water => PG(i-13:0/i-19:0) + Phosphate; enzyme: Phosphatidylglycerophosphatase and protein-tyrosine phosphatase 1 (PTPMT1)
7. CDP-DG(a-17:0/i-15:0) + PG(i-13:0/i-19:0) => Cytidine monophosphate + CL(i-13:0/i-19:0/a-17:0/i-15:0); enzyme: Cardiolipin synthase (CRLS1)

Linked pathways
Glycolysis via Dihydroxyacetone phosphate

Proteins
Phosphatidate cytidylyltransferase 2 (CDS2, O95674); Cardiolipin synthase (CRLS1, Q9UJA2); CDP-diacylglycerol--glycerol-3-phosphate 3-phosphatidyltransferase, mitochondrial (PGS1, Q32NB8); Glycerol-3-phosphate acyltransferase 1, mitochondrial (GPAM, Q9HCL2); Glycerol-3-phosphate dehydrogenase [NAD(+)], cytoplasmic (GPD1, P21695); Phosphatidylglycerophosphatase and protein-tyrosine phosphatase 1 (PTPMT1, Q8WUK0); 1-acyl-sn-glycerol-3-phosphate acyltransferase epsilon (AGPAT5, Q9NUQ2)

Metabolites
CDP-DG(a-17:0/i-15:0); CDP-DG(i-13:0/i-19:0); CL(i-13:0/i-19:0/a-17:0/i-15:0); Coenzyme A; Cytidine monophosphate; Cytidine triphosphate; Dihydroxyacetone phosphate; Glycerol 3-phosphate; Hydrogen Ion; Isononadecanoyl-CoA; Isotridecanoyl-CoA; LPA(i-13:0/0:0); NAD; NADH; PA(i-13:0/i-19:0); PG(i-13:0/i-19:0); PGP(i-13:0/i-19:0); Phosphate; Pyrophosphate; Water

References
PMID 16678169, PMID 21173190, PMID 22409430, PMID 18238778, PMID 16460752, PMID 24549054, PMID 7772607, PMID 14702039, PMID 17974005